One subsystem of Path2Models BMID000000141768, a genome-scale metabolic model of Prevotella melaninogenica (strain ATCC 25845 / DSM 7089 / JCM 6325 / VPI 2381 / B282): 17 reactions and 10 genes.
The model assigns no subsystems; reactions are grouped by the KEGG pathway of their KEGG reaction, so a group may be only a fragment of its pathway. Arrows are two-way because the pipeline did not curate directions.

1. 4-imidazolone-5-propanoate amidohydrolase, EC 3.5.2.7
   H(+) + H2O + 4-Imidazolone-5-propanoate <-> H(+) + N-formimidoyl-L-glutamate(1-)  (intracellular)
   Genes: hutI or MetaCyc_GH7V_1713_MONOMER

2. 5-Formiminotetrahydrofolate:L-glutamate N-formiminotransferase, EC 2.1.2.5, 4.3.1.4
   L-glutamate + 5-formimidoyltetrahydrofolate(2-) <-> N-formimidoyl-L-glutamate(1-) + (6S)-5,6,7,8-tetrahydrofolate  (intracellular)
   Genes: ftcD or MetaCyc_GH7V_1716_MONOMER

3. N-Formimino-L-glutamate formiminohydrolase, EC 3.5.3.8
   H2O + N-formimidoyl-L-glutamate(1-) <-> formamide + L-glutamate  (intracellular)
   Genes: ftcD

4. 5-Amino-2-oxopentanoate:2-oxoglutarate aminotransferase, EC 2.6.1.9
   3-(imidazol-4-yl)-2-oxopropyl phosphate(2-) + L-glutamate <-> L-histidinol phosphate(1-) + 2-oxoglutarate  (intracellular)
   Genes: hisC or MetaCyc_GH7V_1783_MONOMER

5. R00270
   H(+) + H2O + 4-oxoglutaramate <-> H(+) + NH4(+) + 2-oxoglutarate  (intracellular)

6. L-histidine ammonia-lyase (urocanate-forming), EC 4.3.1.3
   NH4(+) + trans-urocanate <-> L-histidine zwitterion  (intracellular)
   Genes: hutH or MetaCyc_GH7V_1714_MONOMER

7. L-histidinal:NAD+ oxidoreductase, EC 1.1.1.23
   H2O + L-histidinal + NAD(+) <-> 2 H(+) + NADH(2-) + L-histidine zwitterion  (intracellular)

8. L-Histidinol:NAD+ oxidoreductase, EC 1.1.1.23
   H(+) + NADH(2-) + L-histidinal <-> L-histidinol(1+) + NAD(+)  (intracellular)

9. L-Histidinol-phosphate phosphohydrolase, EC 3.1.3.15
   L-histidinol(1+) + phosphate <-> L-histidinol phosphate(1-) + H2O  (intracellular)

10. R04558, EC 2.4.2.-, 4.1.3.-
   H(+) + D-erythro-1-(imidazol-4-yl)glycerol 3-phosphate(2-) + 5-amino-1-(5-phospho-D-ribosyl)imidazole-4-carboxamide(2-) + L-glutamate <-> 5-[(5-phospho-1-deoxy-D-ribulos-1-ylimino)methylamino]-1-(5-phospho-D-ribosyl)imidazole-4-carboxamide + L-glutamine zwitterion  (intracellular)

11. N-(5'-Phospho-D-ribosylformimino)-5-amino-1- (5''-phospho-D-ribosyl)-4-imidazolecarboxamide ketol-isomerase, EC 5.3.1.16
   1-(5-phospho-D-ribosyl)-5-[(5-phospho-D-ribosylamino)methylideneamino]imidazole-4-carboxamide(4-) <-> 5-[(5-phospho-1-deoxy-D-ribulos-1-ylimino)methylamino]-1-(5-phospho-D-ribosyl)imidazole-4-carboxamide  (intracellular)

12. 4,5-Dihydro-4-oxo-5-imidazolepropanoate hydro-lyase, EC 4.2.1.49
   H(+) + 4-Imidazolone-5-propanoate <-> H(+) + H2O + trans-urocanate  (intracellular)
   Genes: HMPREF0659_RS08680 or MetaCyc_GH7V_1715_MONOMER

13. 1-(5-phospho-D-ribosyl)-ATP:diphosphate phospho-alpha-D-ribosyl-transferase, EC 2.4.2.17
   ATP + 5-phosphoribosyl diphosphate <-> diphosphate(3-) + 1-(5-phospho-D-ribosyl)-ATP  (intracellular)

14. Phosphoribosyl-ATP pyrophosphohydrolase, EC 3.6.1.31
   H(+) + diphosphate(3-) + 1-(5-phosphoribosyl)-5'-AMP <-> 1-(5-phospho-D-ribosyl)-ATP + H2O  (intracellular)

15. 1-(5-phospho-D-ribosyl)-AMP 1,6-hydrolase, EC 3.5.4.19
   1-(5-phospho-D-ribosyl)-5-[(5-phospho-D-ribosylamino)methylideneamino]imidazole-4-carboxamide(4-) <-> 1-(5-phosphoribosyl)-5'-AMP + H2O  (intracellular)

16. D-erythro-1-(Imidazol-4-yl)glycerol 3-phosphate hydro-lyase, EC 4.2.1.19
   3-(imidazol-4-yl)-2-oxopropyl phosphate(2-) + H2O <-> D-erythro-1-(imidazol-4-yl)glycerol 3-phosphate(2-)  (intracellular)

17. R04282
   H(+) + H2O + 4-Imidazolone-5-propanoate <-> H(+) + formyl-isoglutamine  (intracellular)

Genes: ftcD, MetaCyc_GH7V_1716_MONOMER, hutI, MetaCyc_GH7V_1713_MONOMER, HMPREF0659_RS08680, MetaCyc_GH7V_1715_MONOMER, hutH, MetaCyc_GH7V_1714_MONOMER, hisC, MetaCyc_GH7V_1783_MONOMER

Subsystem: Histidine metabolism